Fructose and mannose metabolism in Phaeodactylum tricornutum
Subsystem of Phaeodactylum tricornutum CCAP 1055_GCF_000150955.2.seed (wupeng1998/PEAR), a genome-scale metabolic model of Phaeodactylum tricornutum. It holds 4 reactions and 8 genes.
The model file names no subsystems; reactions are grouped by the subsystem or pathway that their identifiers have in BiGG, VMH, KEGG or MetaCyc, so a group may be only a fragment of its pathway.

1. GDP-mannose 4,6-hydro-lyase (GDP-4-dehydro-6-deoxy-D-mannose-forming) (rxn00642_c0), EC 4.2.1.47
   GDP-mannose → H2O + GDP-4-dehydro-D-rhamnose  (cytosol)
   Genes: XP_002178058.1

2. GDP-L-fucose:NADP+ 4-oxidoreductase (3,5-epimerizing) (rxn03962_c0), EC 1.1.1.271
   NADP + GDP-L-fucose ⇌ NADPH + H+ + GDP-4-dehydro-D-rhamnose  (cytosol)
   Genes: XP_002183034.1

3. D-Fructose 1-phosphate D-glyceraldehyde-3-phosphate-lyase (rxn01870_c0), EC 4.1.2.13
   D-fructose-1-phosphate ⇌ Glycerone-phosphate + D-Glyceraldehyde  (cytosol)
   Genes: XP_002181958.1 or XP_002176197.1 or XP_002176182.1 or XP_002183771.1

4. D-Mannose 6-phosphate 1,6-phosphomutase (rxn01329_c0), EC 5.4.2.8
   D-mannose-6-phosphate ⇌ D-Mannose1-phosphate  (cytosol)
   Genes: XP_002181871.1 or XP_002183346.1

Genes: XP_002178058.1, XP_002181958.1, XP_002176197.1, XP_002176182.1, XP_002183771.1, XP_002183034.1, XP_002181871.1, XP_002183346.1